One subsystem of Path2Models BMID000000142326, a genome-scale metabolic model of Natronococcus occultus SP4: 2 reactions and 1 gene.
The model assigns no subsystems; reactions are grouped by the KEGG pathway of their KEGG reaction, so a group may be only a fragment of its pathway. Arrows are two-way because the pipeline did not curate directions.

reaction | equation | compartment | EC | gene rule | PMID
farnesyl-diphosphate:farnesyl-diphosphate farnesyltransferase | 2 Farnesyl diphosphate <=> diphosphate(3-) + presqualene diphosphate | intracellular | 2.5.1.-, 2.5.1.103, 2.5.1.21, 2.5.1.96 | NATOC_RS04685 | -
presqualene-diphosphate diphosphate-lyase (reducing, squalene-forming) | H(+) + presqualene diphosphate + NADPH <=> diphosphate(3-) + squalene + NADP(+) | intracellular | 1.3.1.-, 1.3.1.96, 2.5.1.21 | NATOC_RS04685 | -

Subsystem: Steroid biosynthesis